Glycolysis/Gluconeogenesis in an organism or community that the file does not name
Subsystem of Multi-compartment Sulcia-Zinderia-Clastoptera model (na423/symbiosis_Warburg), a genome-scale metabolic model of an organism or community that the file does not name. It holds 16 reactions and 2 genes.

reaction | equation | compartment | EC | gene rule | PMID
SUL_PDH | CoA + NAD+ + Pyruvate => Acetyl-CoA + CO2 + NADH | sulcia | 1.2.4.1, 2.3.1.12, 1.8.1.4 | SMCARI_229 and SMCARI_275 | -
CLA_GLUK | ATP + D-Glucose => ADP + D-Glucose 6-phosphate + H+ | clastoptera | 2.7.1.1 | - | -
CLA_PGI | D-Glucose 6-phosphate <=> D-Fructose 6-phosphate | clastoptera | 5.3.1.9 | - | -
CLA_PFK | ATP + D-Fructose 6-phosphate => ADP + D-Fructose 1,6-bisphosphate + H+ | clastoptera | 2.7.1.11 | - | -
CLA_FBA | D-Fructose 1,6-bisphosphate <=> Dihydroxyacetone phosphate + Glyceraldehyde 3-phosphate | clastoptera | 4.1.2.13 | - | -
CLA_TPI | Dihydroxyacetone phosphate <=> Glyceraldehyde 3-phosphate | clastoptera | 5.3.1.1 | - | -
CLA_GAPD | Glyceraldehyde 3-phosphate + NAD+ + Phosphate <=> 3-Phospho-D-glyceroyl phosphate + H+ + NADH | clastoptera | 1.2.1.12 | - | -
CLA_PGK | 3-Phospho-D-glyceroyl phosphate + ADP <=> 3-Phospho-D-glycerate + ATP | clastoptera | 2.7.2.3 | - | -
CLA_PGM | 3-Phospho-D-glycerate <=> D-Glycerate 2-phosphate | clastoptera | 5.4.2.11 | - | -
CLA_ENO | D-Glycerate 2-phosphate <=> H2O + Phosphoenolpyruvate | clastoptera | 4.2.1.11 | - | -
CLA_PYK | ADP + H+ + Phosphoenolpyruvate <=> ATP + Pyruvate | clastoptera | 2.7.1.40 | - | -
CLA_PDH | CoA + NAD+ + Pyruvate => Acetyl-CoA + CO2 + NADH | clastoptera | 1.2.4.1, 2.3.1.12, 1.8.1.4 | - | -
CLA_FBP | D-Fructose 1,6-bisphosphate + H2O => D-Fructose 6-phosphate + Phosphate | clastoptera | 3.1.3.11 | - | -
CLA_PGMT | D-Glucose 6-phosphate <=> D-Glucose 1-phosphate | clastoptera | 5.4.2.2 | - | -
CLA_ACS | Acetate + ATP + CoA => Acetyl-CoA + AMP + Diphosphate | clastoptera | 6.2.1.1 | - | -
CLA_PEPCK | GTP + Oxaloacetate => CO2 + GDP + Phosphoenolpyruvate | clastoptera | 4.1.1.32 | - | -